One subsystem of KBase model GCF_000832605.1, a genome-scale metabolic model of Bacillus mycoides: 13 reactions and 12 genes.
The model file names no subsystems; reactions are grouped by the subsystem or pathway that their identifiers have in BiGG, VMH, KEGG or MetaCyc, so a group may be only a fragment of its pathway.

1. 2-Methyl-3-oxopropanoate:NAD+ oxidoreductase (CoA-propanoylating), EC 1.2.1.27
   NAD + CoA + 3-Oxo-2-methylpropanoate <-> NADH + CO2 + Propionyl-CoA  (cytosol)
   Genes: BG05_RS20150

2. propanoyl-CoA:oxaloacetate C-propanoyltransferase (thioester-hydrolysing, 1-carboxyethyl-forming), EC 2.3.3.5, 4.1.3.31
   H2O + Oxaloacetate + Propionyl-CoA -> CoA + H+ + 2-Methylcitrate  (cytosol)
   Genes: BG05_RS20175

3. 2-Hydroxybutane-1,2,3-tricarboxylate hydro-lyase, EC 4.2.1.79
   2-Methylcitrate <-> H2O + cis-2-Methylaconitate  (cytosol)
   Genes: BG05_RS20170

4. (2S,3R)-3-Hydroxybutane-1,2,3-tricarboxylate hydro-lyase, EC 4.2.1.99
   Methylisocitrate <-> H2O + cis-2-Methylaconitate  (cytosol)
   Genes: BG05_RS13860

5. propanoyl-CoA:formate C-propanoyltransferase, EC 2.3.1.-, 2.3.1.54
   CoA + 2-Oxobutyrate <-> Formate + Propionyl-CoA  (cytosol)
   Genes: BG05_RS02010

6. propanoyl-CoA:phosphate propanoyltransferase, EC 2.3.1.-, 2.3.1.222, 2.3.1.8
   Phosphate + Propionyl-CoA <-> CoA + Propionyl phosphate  (cytosol)
   Genes: BG05_RS04945

7. ATP:propanoate phosphotransferase, EC 2.7.2.1, 2.7.2.15
   ATP + Propionate <-> ADP + Propionyl phosphate  (cytosol)
   Genes: BG05_RS08825

8. Propanoate:CoA ligase (ADP-forming), EC 6.2.1.13
   ATP + CoA + Propionate <-> ADP + Phosphate + Propionyl-CoA  (cytosol)
   Genes: BG05_RS08695

9. (2S,3R)-3-hydroxybutane-1,2,3-tricarboxylate pyruvate-lyase (succinate-forming), EC 4.1.3.30
   Methylisocitrate <-> Pyruvate + Succinate  (cytosol)
   Genes: BG05_RS20165

10. glycerone-phosphate phosphate-lyase (methylglyoxal-forming), EC 4.2.3.3
   Glycerone-phosphate -> Phosphate + 2-Oxopropanal  (cytosol)
   Genes: BG05_RS23410

11. ATP:propanoate adenylyltransferase, EC 6.2.1.1, 6.2.1.17
   PPi + Propionyladenylate -> ATP + Propionate  (cytosol)
   Genes: BG05_RS08695

12. Propionyladenylate:CoA propionyltransferase, EC 6.2.1.1, 6.2.1.17
   CoA + Propionyladenylate -> AMP + H+ + Propionyl-CoA  (cytosol)
   Genes: BG05_RS08695

13. Acetoacetyl-CoA:acetate CoA-transferase, EC 2.8.3.-, 2.8.3.8
   Acetate + Acetoacetyl-CoA <-> Acetyl-CoA + Acetoacetate  (cytosol)
   Genes: BG05_RS20355 and BG05_RS20360

Genes: BG05_RS20150, BG05_RS20175, BG05_RS20165, BG05_RS02010, BG05_RS23410, BG05_RS04945, BG05_RS08695, BG05_RS20170, BG05_RS08825, BG05_RS13860, BG05_RS20355, BG05_RS20360

Subsystem: Propanoate metabolism